Glucosinolate biosynthesis in Frateuria aurantia (strain ATCC 33424 / DSM 6220 / NBRC 3245 / NCIMB 13370)
Subsystem of Path2Models BMID000000140422, a genome-scale metabolic model of Frateuria aurantia (strain ATCC 33424 / DSM 6220 / NBRC 3245 / NCIMB 13370). It holds 3 reactions and 2 genes.
The model assigns no subsystems; reactions are grouped by the KEGG pathway of their KEGG reaction, so a group may be only a fragment of its pathway. Arrows are two-way because the pipeline did not curate directions.

reaction | equation | compartment | EC | gene rule | PMID
L-Valine:2-oxoglutarate aminotransferase | 3-methyl-2-oxobutanoate + L-glutamate <=> L-valine zwitterion + 2-oxoglutarate | intracellular | 2.6.1.42, 2.6.1.6 | Fraau_1849 or Fraau_2701 | -
L-Isoleucine:2-oxoglutarate aminotransferase | 2-oxoglutarate + L-isoleucine zwitterion <=> (S)-3-methyl-2-oxovalerate + L-glutamate | intracellular | 2.6.1.42, 2.6.1.67 | Fraau_1849 | -
L-Leucine:2-oxoglutarate aminotransferase | 4-methyl-2-oxopentanoate + L-glutamate <=> L-leucine zwitterion + 2-oxoglutarate | intracellular | 2.6.1.42, 2.6.1.6, 2.6.1.67 | Fraau_1849 | -